A KEGG organism pathway
Organism: Stutzerimonas stutzeri DSM 4166 (Prokaryotes > Bacteria > other Gammaproteobacteria > Stutzerimonas)
The steps and any description are KEGG's general ones. This genome's genes are matched to them by orthology.

Reaction sequence 1:
1) Palmitoyl-CoA => trans-Hexadec-2-enoyl-CoA. Palmitoyl-CoA + FAD <=> trans-Hexadec-2-enoyl-CoA + FADH2 (R01279, EC 1.3.8.7, 1.3.99.-). Catalysed by acyl-CoA dehydrogenase: PSTAA_2226, PSTAA_1724, PSTAA_3649; acyl-CoA dehydrogenase: fadE (PSTAA_1668).
2) trans-Hexadec-2-enoyl-CoA <=> (S)-3-Hydroxyhexadecanoyl-CoA. (S)-3-Hydroxyhexadecanoyl-CoA <=> trans-Hexadec-2-enoyl-CoA + H2O (R04738, EC 4.2.1.17). Catalysed by enoyl-CoA hydratase: fadB1x (PSTAA_1948); 3-hydroxyacyl-CoA dehydrogenase / enoyl-CoA hydratase / 3-hydroxybutyryl-CoA epimerase / enoyl-CoA isomerase: fadB (PSTAA_1740).
3) (S)-3-Hydroxyhexadecanoyl-CoA <=> 3-Oxopalmitoyl-CoA. (S)-3-Hydroxyhexadecanoyl-CoA + NAD+ <=> 3-Oxopalmitoyl-CoA + NADH + H+ (R04737, EC 1.1.1.35). Catalysed by 3-hydroxyacyl-CoA dehydrogenase / enoyl-CoA hydratase / 3-hydroxybutyryl-CoA epimerase / enoyl-CoA isomerase: fadB; 3-hydroxyacyl-CoA dehydrogenase: PSTAA_0117.
4) 3-Oxopalmitoyl-CoA <=> Tetradecanoyl-CoA + Acetyl-CoA. Tetradecanoyl-CoA + Acetyl-CoA <=> CoA + 3-Oxopalmitoyl-CoA (R03991, EC 2.3.1.16). Catalysed by acetyl-CoA acyltransferase: PSTAA_2610, fadA (PSTAA_1741).
5) Tetradecanoyl-CoA => trans-Tetradec-2-enoyl-CoA. Tetradecanoyl-CoA + FAD <=> trans-Tetradec-2-enoyl-CoA + FADH2 (R03990, EC 1.3.8.7, 1.3.99.-). Catalysed by acyl-CoA dehydrogenase: PSTAA_2226, PSTAA_1724, PSTAA_3649; acyl-CoA dehydrogenase: fadE.
6) trans-Tetradec-2-enoyl-CoA <=> (S)-3-Hydroxytetradecanoyl-CoA. (S)-3-Hydroxytetradecanoyl-CoA <=> trans-Tetradec-2-enoyl-CoA + H2O (R04740, EC 4.2.1.17). Catalysed by enoyl-CoA hydratase: fadB1x; 3-hydroxyacyl-CoA dehydrogenase / enoyl-CoA hydratase / 3-hydroxybutyryl-CoA epimerase / enoyl-CoA isomerase: fadB.
7) (S)-3-Hydroxytetradecanoyl-CoA <=> 3-Oxotetradecanoyl-CoA. (S)-3-Hydroxytetradecanoyl-CoA + NAD+ <=> 3-Oxotetradecanoyl-CoA + NADH (R04739, EC 1.1.1.35). Catalysed by 3-hydroxyacyl-CoA dehydrogenase / enoyl-CoA hydratase / 3-hydroxybutyryl-CoA epimerase / enoyl-CoA isomerase: fadB; 3-hydroxyacyl-CoA dehydrogenase: PSTAA_0117.
8) 3-Oxotetradecanoyl-CoA <=> Lauroyl-CoA + Acetyl-CoA. Lauroyl-CoA + Acetyl-CoA <=> CoA + 3-Oxotetradecanoyl-CoA (R03858, EC 2.3.1.16). Catalysed by acetyl-CoA acyltransferase: PSTAA_2610, fadA.
9) Lauroyl-CoA => 2-trans-Dodecenoyl-CoA. Lauroyl-CoA + FAD <=> 2-trans-Dodecenoyl-CoA + FADH2 (R03857, EC 1.3.8.7, 1.3.99.-). Catalysed by acyl-CoA dehydrogenase: PSTAA_2226, PSTAA_1724, PSTAA_3649; acyl-CoA dehydrogenase: fadE.
10) 2-trans-Dodecenoyl-CoA <=> (S)-3-Hydroxydodecanoyl-CoA. (S)-3-Hydroxydodecanoyl-CoA <=> 2-trans-Dodecenoyl-CoA + H2O (R04170, EC 4.2.1.17). Catalysed by enoyl-CoA hydratase: fadB1x; 3-hydroxyacyl-CoA dehydrogenase / enoyl-CoA hydratase / 3-hydroxybutyryl-CoA epimerase / enoyl-CoA isomerase: fadB.
11) (S)-3-Hydroxydodecanoyl-CoA <=> 3-Oxododecanoyl-CoA. (S)-3-Hydroxydodecanoyl-CoA + NAD+ <=> 3-Oxododecanoyl-CoA + NADH + H+ (R04741, EC 1.1.1.35). Catalysed by 3-hydroxyacyl-CoA dehydrogenase / enoyl-CoA hydratase / 3-hydroxybutyryl-CoA epimerase / enoyl-CoA isomerase: fadB; 3-hydroxyacyl-CoA dehydrogenase: PSTAA_0117.
12) 3-Oxododecanoyl-CoA <=> Decanoyl-CoA + Acetyl-CoA. Decanoyl-CoA + Acetyl-CoA <=> CoA + 3-Oxododecanoyl-CoA (R04742, EC 2.3.1.16). Catalysed by acetyl-CoA acyltransferase: PSTAA_2610, fadA.
13) Decanoyl-CoA => trans-Dec-2-enoyl-CoA. Decanoyl-CoA + FAD <=> trans-Dec-2-enoyl-CoA + FADH2 (R04754, EC 1.3.8.7, 1.3.99.-). Catalysed by acyl-CoA dehydrogenase: PSTAA_2226, PSTAA_1724, PSTAA_3649; acyl-CoA dehydrogenase: fadE.
14) trans-Dec-2-enoyl-CoA <=> (S)-Hydroxydecanoyl-CoA. (S)-Hydroxydecanoyl-CoA <=> trans-Dec-2-enoyl-CoA + H2O (R04744, EC 4.2.1.17). Catalysed by enoyl-CoA hydratase: fadB1x; 3-hydroxyacyl-CoA dehydrogenase / enoyl-CoA hydratase / 3-hydroxybutyryl-CoA epimerase / enoyl-CoA isomerase: fadB.
15) (S)-Hydroxydecanoyl-CoA <=> 3-Oxodecanoyl-CoA. (S)-Hydroxydecanoyl-CoA + NAD+ <=> 3-Oxodecanoyl-CoA + NADH + H+ (R04743, EC 1.1.1.35). Catalysed by 3-hydroxyacyl-CoA dehydrogenase: PSTAA_0117.
16) 3-Oxodecanoyl-CoA <=> Octanoyl-CoA + Acetyl-CoA. Octanoyl-CoA + Acetyl-CoA <=> CoA + 3-Oxodecanoyl-CoA (R03778, EC 2.3.1.16). Catalysed by acetyl-CoA acyltransferase: PSTAA_2610, fadA.
17) Octanoyl-CoA => trans-Oct-2-enoyl-CoA. Octanoyl-CoA + FAD <=> trans-Oct-2-enoyl-CoA + FADH2 (R03777, EC 1.3.8.7, 1.3.99.-). Catalysed by acyl-CoA dehydrogenase: PSTAA_2226, PSTAA_1724, PSTAA_3649; acyl-CoA dehydrogenase: fadE.
18) trans-Oct-2-enoyl-CoA <=> (S)-3-Hydroxyoctanoyl-CoA. (S)-3-Hydroxyoctanoyl-CoA <=> trans-Oct-2-enoyl-CoA + H2O (R04746, EC 4.2.1.17). Catalysed by enoyl-CoA hydratase: fadB1x; 3-hydroxyacyl-CoA dehydrogenase / enoyl-CoA hydratase / 3-hydroxybutyryl-CoA epimerase / enoyl-CoA isomerase: fadB.
19) (S)-3-Hydroxyoctanoyl-CoA <=> 3-Oxooctanoyl-CoA. (S)-3-Hydroxyoctanoyl-CoA + NAD+ <=> 3-Oxooctanoyl-CoA + NADH + H+ (R04745, EC 1.1.1.35). Catalysed by 3-hydroxyacyl-CoA dehydrogenase / enoyl-CoA hydratase / 3-hydroxybutyryl-CoA epimerase / enoyl-CoA isomerase: fadB; 3-hydroxyacyl-CoA dehydrogenase: PSTAA_0117.
20) 3-Oxooctanoyl-CoA <=> Hexanoyl-CoA + Acetyl-CoA. Hexanoyl-CoA + Acetyl-CoA <=> CoA + 3-Oxooctanoyl-CoA (R04747, EC 2.3.1.16). Catalysed by acetyl-CoA acyltransferase: PSTAA_2610, fadA.
21) Hexanoyl-CoA => trans-Hex-2-enoyl-CoA. Hexanoyl-CoA + FAD <=> trans-Hex-2-enoyl-CoA + FADH2 (R04751, EC 1.3.8.1, 1.3.8.7, 1.3.99.-). Catalysed by butyryl-CoA dehydrogenase: PSTAA_1941; acyl-CoA dehydrogenase: PSTAA_2226, PSTAA_1724, PSTAA_3649; acyl-CoA dehydrogenase: fadE.
22) trans-Hex-2-enoyl-CoA <=> (S)-Hydroxyhexanoyl-CoA. (S)-Hydroxyhexanoyl-CoA <=> trans-Hex-2-enoyl-CoA + H2O (R04749, EC 4.2.1.17). Catalysed by enoyl-CoA hydratase: fadB1x; 3-hydroxyacyl-CoA dehydrogenase / enoyl-CoA hydratase / 3-hydroxybutyryl-CoA epimerase / enoyl-CoA isomerase: fadB.
23) (S)-Hydroxyhexanoyl-CoA <=> 3-Oxohexanoyl-CoA. (S)-Hydroxyhexanoyl-CoA + NAD+ <=> 3-Oxohexanoyl-CoA + NADH + H+ (R04748, EC 1.1.1.35). Catalysed by 3-hydroxyacyl-CoA dehydrogenase / enoyl-CoA hydratase / 3-hydroxybutyryl-CoA epimerase / enoyl-CoA isomerase: fadB; 3-hydroxyacyl-CoA dehydrogenase: PSTAA_0117.
24) 3-Oxohexanoyl-CoA <=> Butanoyl-CoA + Acetyl-CoA. Acetyl-CoA + Butanoyl-CoA <=> CoA + 3-Oxohexanoyl-CoA (R01177, EC 2.3.1.16, 2.3.1.9). Catalysed by acetyl-CoA C-acetyltransferase: PSTAA_3377, fadAx (PSTAA_1940); acetyl-CoA acyltransferase: PSTAA_2610, fadA.
25) Butanoyl-CoA => Crotonoyl-CoA. Butanoyl-CoA + FAD <=> FADH2 + Crotonoyl-CoA (R01175, EC 1.3.8.1, 1.3.8.7, 1.3.99.-). Catalysed by butyryl-CoA dehydrogenase: PSTAA_1941; acyl-CoA dehydrogenase: PSTAA_2226, PSTAA_1724, PSTAA_3649; acyl-CoA dehydrogenase: fadE.
26) Crotonoyl-CoA <=> (S)-3-Hydroxybutanoyl-CoA. (S)-3-Hydroxybutanoyl-CoA <=> Crotonoyl-CoA + H2O (R03026, EC 4.2.1.17). Catalysed by enoyl-CoA hydratase: fadB1x; 3-hydroxyacyl-CoA dehydrogenase / enoyl-CoA hydratase / 3-hydroxybutyryl-CoA epimerase / enoyl-CoA isomerase: fadB.
27) (S)-3-Hydroxybutanoyl-CoA <=> Acetoacetyl-CoA. (S)-3-Hydroxybutanoyl-CoA + NAD+ <=> Acetoacetyl-CoA + NADH + H+ (R01975, EC 1.1.1.35). Catalysed by 3-hydroxyacyl-CoA dehydrogenase / enoyl-CoA hydratase / 3-hydroxybutyryl-CoA epimerase / enoyl-CoA isomerase: fadB; 3-hydroxyacyl-CoA dehydrogenase: PSTAA_0117.
28) Acetoacetyl-CoA <=> Acetyl-CoA. 2 Acetyl-CoA <=> CoA + Acetoacetyl-CoA (R00238, EC 2.3.1.16, 2.3.1.9). Catalysed by acetyl-CoA C-acetyltransferase: PSTAA_3377, fadAx; acetyl-CoA acyltransferase: PSTAA_2610, fadA.

Further reactions:
  Hexadecanoic acid <=> Palmitoyl-CoA. ATP + Hexadecanoic acid + CoA <=> AMP + Palmitoyl-CoA + Diphosphate (R01280, EC 6.2.1.3). Catalysed by long-chain-fatty-acid---CoA ligase: PSTAA_0127, fadD1 (PSTAA_3126), PSTAA_3127, PSTAA_0855.
  (S)-3-Hydroxybutanoyl-CoA <=> (R)-3-Hydroxybutanoyl-CoA (R03276, EC 5.1.2.3). Catalysed by 3-hydroxyacyl-CoA dehydrogenase / enoyl-CoA hydratase / 3-hydroxybutyryl-CoA epimerase / enoyl-CoA isomerase: fadB.
  Glutaryl-CoA => Crotonoyl-CoA. Glutaryl-CoA + FAD <=> FADH2 + Crotonoyl-CoA + CO2 (R02487, EC 1.3.8.6). Catalysed by glutaryl-CoA dehydrogenase: gcdH (PSTAA_0495).
  cis,cis-3,6-Dodecadienoyl-CoA <=> trans,cis-Lauro-2,6-dienoyl-CoA (R04756, EC 5.3.3.8). Catalysed by 3-hydroxyacyl-CoA dehydrogenase / enoyl-CoA hydratase / 3-hydroxybutyryl-CoA epimerase / enoyl-CoA isomerase: fadB.
  Primary alcohol <=> Aldehyde. Primary alcohol + NAD+ <=> Aldehyde + NADH + H+ (R00623, EC 1.1.1.1). Catalysed by S-(hydroxymethyl)glutathione dehydrogenase / alcohol dehydrogenase: adhC (PSTAA_1587); alcohol dehydrogenase, propanol-preferring: PSTAA_0825, adhA (PSTAA_4306).
  Aldehyde <=> Fatty acid. Aldehyde + NAD+ + H2O <=> Fatty acid + NADH + H+ (R00631, EC 1.2.1.3). Catalysed by aldehyde dehydrogenase (NAD+): PSTAA_3772.
  Oxidized rubredoxin => Reduced rubredoxin. 2 Reduced rubredoxin + NAD+ + H+ <=> 2 Oxidized rubredoxin + NADH (R02000, EC 1.18.1.1). Catalysed by rubredoxin---NAD+ reductase: rubB (PSTAA_0491).

Name of this pathway: Fatty acid degradation - Stutzerimonas stutzeri DSM 4166
KEGG pathway psr00071
Class: Metabolism > Lipid metabolism

Modules complete in this genome:
  beta-Oxidation, acyl-CoA synthesis (M00086)
  beta-Oxidation (M00087)
